One subsystem of 1671629.0 (lanl/friendlyNets), a genome-scale metabolic model of Syntrophomonas sp. DTU018: 3 reactions.
The model file names no subsystems; reactions are grouped by the subsystem or pathway that their identifiers have in BiGG, VMH, KEGG or MetaCyc, so a group may be only a fragment of its pathway.

- L-Threonine => 2-Aminobut-2-enoate + H2O in the cytosol. rxn45899_c0, no gene assigned.
- 2-Aminobut-2-enoate => 2-iminiobutanoate in the cytosol. rxn47659_c0, no gene assigned.
- H2O + 2-iminiobutanoate => NH3 + 2-Oxobutyrate in the cytosol. rxn43798_c0 (EC 3.5.99.10), no gene assigned.

Subsystem: superpathway of branched chain amino acid biosynthesis